One subsystem of 382_genome (pavan-kumar-s/community_modelling), a genome-scale metabolic model of an organism or community that the file does not name: 14 reactions and 23 genes.

1. Ferrocytochrome-c:oxygen oxidoreductase, EC 1.9.3.1
   4 H+ + O2 + 4 Cytochrome c2+ → 2 H2O + 4 Cytochrome c3+  (cytosol)
   Genes: NODE_1_3739700_3737712 and NODE_1_3737686_3737114

2. quinone reductase, EC 7.1.1.2, 1.6.5.3
   H+ + NADH + Menaquinone 7 → NAD + mql7  (cytosol)
   Genes: ((NODE_1_938512_936710 or NODE_1_936507_934981) and NODE_1_934971_933517 and (NODE_1_945021_943687 or NODE_1_1333870_1332242) and NODE_1_948538_947420 and (NODE_1_947311_945524 or NODE_1_1331184_1329481) and NODE_1_943637_943164 and NODE_1_940908_939934 and (NODE_1_1660105_1661016 or NODE_1_151279_153675 or NODE_1_153739_156111 or NODE_2_37061_39502 or NODE_2_274229_275530)) or NODE_1_3334507_3335034 or NODE_2_143262_142675

3. NADH:ubiquinone oxidoreductase, EC 1.6.5.9
   H+ + NADH + Q → NAD + QH2  (cytosol)
   Genes: (NODE_1_938512_936710 or NODE_1_939916_939377 or NODE_1_936507_934981 or NODE_1_939362_938811 or NODE_1_948538_947420) and NODE_1_934971_933517 and (NODE_1_945021_943687 or NODE_1_1333870_1332242) and NODE_1_947311_945524 and NODE_1_1331184_1329481 and NODE_1_945518_945021 and (NODE_1_943631_940908 or NODE_1_943637_943164) and NODE_1_940908_939934 and (NODE_1_1660105_1661016 or NODE_1_151279_153675 or NODE_1_153739_156111 or NODE_2_37061_39502 or NODE_2_274229_275530)

4. NADH dehydrogenase (ubiquinone-8 & 3 protons) (periplasm), EC 7.1.1.2, 1.6.5.3
   5 H+ [cytosol] + NADH [cytosol] + Ubiquinone-8 [cytosol] ⇌ NAD [cytosol] + 4 H+ [extracellular space] + Ubiquinol-8 [cytosol]
   Genes: (NODE_1_938512_936710 or NODE_1_936507_934981) and NODE_1_934971_933517 and (NODE_1_945021_943687 or NODE_1_1333870_1332242) and NODE_1_948538_947420 and (NODE_1_947311_945524 or NODE_1_1331184_1329481) and NODE_1_943637_943164 and NODE_1_940908_939934 and (NODE_1_1660105_1661016 or NODE_1_151279_153675 or NODE_1_153739_156111 or NODE_2_37061_39502 or NODE_2_274229_275530)

5. dihydronicotinamide adenine dinucleotide-coenzyme Q reductase, EC 7.1.1.2, 1.6.5.3
   H+ + NADH + Ubiquinone-8 → NAD + Ubiquinol-8  (cytosol)
   Genes: (NODE_1_938512_936710 or NODE_1_936507_934981) and NODE_1_934971_933517 and (NODE_1_945021_943687 or NODE_1_1333870_1332242) and NODE_1_948538_947420 and (NODE_1_947311_945524 or NODE_1_1331184_1329481) and NODE_1_943637_943164 and NODE_1_940908_939934 and (NODE_1_1660105_1661016 or NODE_1_151279_153675 or NODE_1_153739_156111 or NODE_2_37061_39502 or NODE_2_274229_275530)

6. Complex I dehydrogenase, EC 7.1.1.2, 1.6.5.3
   H+ + NADH + Ubiquinone-6 → NAD + Ubiquinol-6  (cytosol)
   Genes: (NODE_1_938512_936710 or NODE_1_936507_934981) and NODE_1_934971_933517 and (NODE_1_945021_943687 or NODE_1_1333870_1332242) and NODE_1_948538_947420 and (NODE_1_947311_945524 or NODE_1_1331184_1329481) and NODE_1_943637_943164 and NODE_1_940908_939934 and (NODE_1_1660105_1661016 or NODE_1_151279_153675 or NODE_1_153739_156111 or NODE_2_37061_39502 or NODE_2_274229_275530)

7. NADH dehydrogenase (menaquinone-7 & 4 protons), EC 7.1.1.2, 1.6.5.3
   5 H+ [cytosol] + NADH [cytosol] + Menaquinone 7 [cytosol] → NAD [cytosol] + 4 H+ [extracellular space] + mql7 [cytosol]
   Genes: (NODE_1_938512_936710 or NODE_1_936507_934981) and NODE_1_934971_933517 and (NODE_1_945021_943687 or NODE_1_1333870_1332242) and NODE_1_948538_947420 and (NODE_1_947311_945524 or NODE_1_1331184_1329481) and NODE_1_943637_943164 and NODE_1_940908_939934 and (NODE_1_1660105_1661016 or NODE_1_151279_153675 or NODE_1_153739_156111 or NODE_2_37061_39502 or NODE_2_274229_275530)

8. NADH dehydrogenase (methylmenaquinone-7 & 4 protons), EC 7.1.1.2, 1.6.5.3
   5 H+ [cytosol] + NADH [cytosol] + methylmenaquinone 7 [cytosol] ⇌ NAD [cytosol] + 4 H+ [extracellular space] + methymenaquinol 7 [cytosol]
   Genes: (NODE_1_938512_936710 or NODE_1_936507_934981) and NODE_1_934971_933517 and (NODE_1_945021_943687 or NODE_1_1333870_1332242) and NODE_1_948538_947420 and (NODE_1_947311_945524 or NODE_1_1331184_1329481) and NODE_1_943637_943164 and NODE_1_940908_939934 and (NODE_1_1660105_1661016 or NODE_1_151279_153675 or NODE_1_153739_156111 or NODE_2_37061_39502 or NODE_2_274229_275530)

9. NADH dehydrogenase (menaquinone-8 & 0 protons), EC 7.1.1.2, 1.6.5.3
   H+ + NADH + Menaquinone 8 → NAD + Menaquinol 8  (cytosol)
   Genes: (NODE_1_938512_936710 or NODE_1_936507_934981) and NODE_1_934971_933517 and (NODE_1_945021_943687 or NODE_1_1333870_1332242) and NODE_1_948538_947420 and (NODE_1_947311_945524 or NODE_1_1331184_1329481) and NODE_1_943637_943164 and NODE_1_940908_939934 and (NODE_1_1660105_1661016 or NODE_1_151279_153675 or NODE_1_153739_156111 or NODE_2_37061_39502 or NODE_2_274229_275530)

10. NADH dehydrogenase (menaquinone-8 & 3 protons) (periplasm), EC 7.1.1.2, 1.6.5.3
   NAD [cytosol] + 3 H+ [extracellular space] + Menaquinol 8 [cytosol] → 4 H+ [cytosol] + NADH [cytosol] + Menaquinone 8 [cytosol]
   Genes: (NODE_1_938512_936710 or NODE_1_936507_934981) and NODE_1_934971_933517 and (NODE_1_945021_943687 or NODE_1_1333870_1332242) and NODE_1_948538_947420 and (NODE_1_947311_945524 or NODE_1_1331184_1329481) and NODE_1_943637_943164 and NODE_1_940908_939934 and (NODE_1_1660105_1661016 or NODE_1_151279_153675 or NODE_1_153739_156111 or NODE_2_37061_39502 or NODE_2_274229_275530)

11. NADH dehydrogenase (menaquinone-8 & 2 protons), EC 7.1.1.2, 1.6.5.3
   3 H+ [cytosol] + NADH [cytosol] + Menaquinone 8 [cytosol] → NAD [cytosol] + 2 H+ [extracellular space] + Menaquinol 8 [cytosol]
   Genes: (NODE_1_938512_936710 or NODE_1_936507_934981) and NODE_1_934971_933517 and (NODE_1_945021_943687 or NODE_1_1333870_1332242) and NODE_1_948538_947420 and (NODE_1_947311_945524 or NODE_1_1331184_1329481) and NODE_1_943637_943164 and NODE_1_940908_939934 and (NODE_1_1660105_1661016 or NODE_1_151279_153675 or NODE_1_153739_156111 or NODE_2_37061_39502 or NODE_2_274229_275530)

12. NADH dehydrogenase (demethylmenaquinone-8 & 3 protons) (periplasm), EC 7.1.1.2, 1.6.5.3
   NAD [cytosol] + 3 H+ [extracellular space] + 2-Demethylmenaquinol 8 [cytosol] → 4 H+ [cytosol] + NADH [cytosol] + 2-Demethylmenaquinone 8 [cytosol]
   Genes: (NODE_1_938512_936710 or NODE_1_936507_934981) and NODE_1_934971_933517 and (NODE_1_945021_943687 or NODE_1_1333870_1332242) and NODE_1_948538_947420 and (NODE_1_947311_945524 or NODE_1_1331184_1329481) and NODE_1_943637_943164 and NODE_1_940908_939934 and (NODE_1_1660105_1661016 or NODE_1_151279_153675 or NODE_1_153739_156111 or NODE_2_37061_39502 or NODE_2_274229_275530)

13. quinone reductase, EC 7.1.1.2, 1.6.5.3
   H+ + NADH + 2-Demethylmenaquinone 8 → NAD + 2-Demethylmenaquinol 8  (cytosol)
   Genes: ((NODE_1_938512_936710 or NODE_1_936507_934981) and NODE_1_934971_933517 and (NODE_1_945021_943687 or NODE_1_1333870_1332242) and NODE_1_948538_947420 and (NODE_1_947311_945524 or NODE_1_1331184_1329481) and NODE_1_943637_943164 and NODE_1_940908_939934 and (NODE_1_1660105_1661016 or NODE_1_151279_153675 or NODE_1_153739_156111 or NODE_2_37061_39502 or NODE_2_274229_275530)) or NODE_1_3334507_3335034 or NODE_2_143262_142675

14. NADH dehydrogenase (demethylmenaquinone-8 & 2.8 protons), EC 7.1.1.2, 1.6.5.3
   3.8 H+ [cytosol] + NADH [cytosol] + 2-Demethylmenaquinone 8 [cytosol] → NAD [cytosol] + 2.8 H+ [extracellular space] + 2-Demethylmenaquinol 8 [cytosol]
   Genes: (NODE_1_938512_936710 or NODE_1_936507_934981) and NODE_1_934971_933517 and (NODE_1_945021_943687 or NODE_1_1333870_1332242) and NODE_1_948538_947420 and (NODE_1_947311_945524 or NODE_1_1331184_1329481) and NODE_1_943637_943164 and NODE_1_940908_939934 and (NODE_1_1660105_1661016 or NODE_1_151279_153675 or NODE_1_153739_156111 or NODE_2_37061_39502 or NODE_2_274229_275530)

Genes: NODE_1_3739700_3737712, NODE_1_3737686_3737114, NODE_1_938512_936710, NODE_1_936507_934981, NODE_1_934971_933517, NODE_1_945021_943687, NODE_1_1333870_1332242, NODE_1_948538_947420, NODE_1_947311_945524, NODE_1_1331184_1329481, NODE_1_943637_943164, NODE_1_940908_939934, NODE_1_1660105_1661016, NODE_1_151279_153675, NODE_1_153739_156111, NODE_2_37061_39502, NODE_2_274229_275530, NODE_1_3334507_3335034, NODE_2_143262_142675, NODE_1_939916_939377, NODE_1_939362_938811, NODE_1_945518_945021, NODE_1_943631_940908

Subsystem: succinate to cytochrome c oxidase via plastocyanin